Cardiolipin Biosynthesis CL(i-12:0/i-12:0/i-14:0/18:0) (SMP0431472)

Organism: Mus musculus
Category: Metabolite Pathway / Metabolic

Reactions among these elements
1. Dihydroxyacetone phosphate + NADH => Glycerol 3-phosphate + NAD; catalysed by Glycerol-3-phosphate dehydrogenase [NAD(+)], cytoplasmic (Gpd1)
2. Isododecanoyl-CoA + Glycerol 3-phosphate => Coenzyme A + LysoPA(i-12:0/0:0); catalysed by Glycerol-3-phosphate acyltransferase
3. LysoPA(i-12:0/0:0) + Isododecanoyl-CoA => PA(i-12:0/i-12:0) + Coenzyme A; catalysed by 1-Acyl-sn-glycerol-3-phosphate acyltransferase epsilon
4. Cytidine triphosphate + PA(i-12:0/i-12:0) => Pyrophosphate + CDP-DG(i-12:0/i-12:0); catalysed by Phosphatidate cytidylyltransferase 2
5. CDP-DG(i-12:0/i-12:0) + Glycerol 3-phosphate => PGP(i-12:0/i-12:0) + Cytidine monophosphate; catalysed by CDP-diacylglycerol--glycerol-3-phosphate 3-phosphatidyltransferase, mitochondrial

Proteins
Glycerol-3-phosphate dehydrogenase [NAD(+)], cytoplasmic (Gpd1, P13707); Glycerol-3-phosphate dehydrogenase [NAD(+)], cytoplasmic (Gpd1, Q5DTS5); 1-Acyl-sn-glycerol-3-phosphate acyltransferase epsilon (Agpat5, Q9D1E8); 1-acyl-sn-glycerol-3-phosphate acyltransferase epsilon (Agpat5, Q8CGN6); Phosphatidate cytidylyltransferase 2 (Cds2, Q99L43); Phosphatidate cytidylyltransferase 2 (Cds2, Q6NSU1); CDP-diacylglycerol--glycerol-3-phosphate 3-phosphatidyltransferase, mitochondrial (Pgs1, Q8BHF7); CDP-diacylglycerol--glycerol-3-phosphate 3-phosphatidyltransferase, mitochondrial (Pgs1, Q8R4R7); Phosphatidylglycerophosphatase and protein-tyrosine phosphatase 1 (Ptpmt1, Q66GT5); Phosphatidylglycerophosphatase and protein-tyrosine phosphatase 1 (Ptpmt1, Q9D622); Glycerol-3-phosphate acyltransferase; Cardiolipin synthase

Genes in the diagram
Gpam, Crls1

Metabolites
CDP-DG(i-12:0/i-12:0); Coenzyme A; Cytidine monophosphate; Cytidine triphosphate; Dihydroxyacetone phosphate; Glycerol 3-phosphate; Hydrogen Ion; Isododecanoyl-CoA; LysoPA(i-12:0/0:0); NAD; NADH; PA(i-12:0/i-12:0); PG(16:0/16:0); PGP(i-12:0/i-12:0); Phosphate; Pyrophosphate; Water

Summary
Cardiolipin (CL) is an important component of the inner mitochondrial membrane where it constitutes about 20% of the total lipid composition. It is essential for the optimal function of numerous enzymes that are involved in mitochondrial energy metabolism (Wikipedia). Cardiolipin biosynthesis occurs mainly in the mitochondria, but there also exists an alternative synthesis route for CDP-diacylglycerol that takes place in the endoplasmic reticulum. This second route may supplement this pathway. All membrane-localized enzymes are coloured dark green in the image. First, dihydroxyacetone phosphate (or glycerone phosphate) from glycolysis is used by the cytosolic enzyme glycerol-3-phosphate dehydrogenase [NAD(+)] to synthesize sn-glycerol 3-phosphate. Second, the mitochondrial outer membrane enzyme glycerol-3-phosphate acyltransferase esterifies an acyl-group to the sn-1 position of sn-glycerol 3-phosphate to form 1-acyl-sn-glycerol 3-phosphate (lysophosphatidic acid or LPA). Third, the enzyme 1-acyl-sn-glycerol-3-phosphate acyltransferase converts LPA into phosphatidic acid (PA or 1,2-diacyl-sn-glycerol 3-phosphate) by esterifying an acyl-group to the sn-2 position of the glycerol backbone. PA is then transferred to the inner mitochondrial membrane to continue cardiolipin synthesis. Fourth, magnesium-dependent phosphatidate cytidylyltransferase catalyzes the conversion of PA into CDP-diacylglycerol. Fifth, CDP-diacylglycerol--glycerol-3-phosphate 3-phosphatidyltransferase synthesizes phosphatidylglycerophosphate (PGP). Sixth, phosphatidylglycerophosphatase and protein-tyrosine phosphatase dephosphorylates PGP to form phosphatidylglycerol (PG). Last, cardiolipin synthase catalyzes the synthesis of cardiolipin by transferring a phosphatidyl group from a second CDP-diacylglycerol to PG. It requires a divalent metal cation cofactor.

References
PMID 3027100, PMID 3755721, PMID 3015943, PMID 1721057, PMID 16682971, PMID 16141072